AGORA2 Acinetobacter calcoaceticus ANC 3680: Fructose and mannose metabolism
Organism: Acinetobacter calcoaceticus ANC 3680
12 reactions and 18 genes.

1. D-Fructose 2-phosphate phosphatase (DF2PP)
   beta-D-Fructose 2-phosphate + H2O <=> D-Fructose + H+ + phosphate  (cytosol)
   Genes: WP_005042746.1

2. xylose isomerase (XYLI2), EC 5.3.1.5
   D-glucose <=> D-Fructose  (cytosol)
   Genes: WP_005037624.1 or F937_RS04090 or F937_RS08785
   MetaNetX MNXR93649

3. ATP:erythritol 4-phosphotransferase (ETLPT)
   ATP + Erythritol <=> ADP + D-Erythritol 4-phosphate  (cytosol)
   Genes: F937_RS07150 or WP_035364166.1

4. D-Fructose 1-Phosphate D-Glyceraldehyde-3-Phosphate-Lyase (FBA2), EC 4.1.2.13
   D-Fructose 1-phosphate <=> Dihydroxyacetone phosphate + D-Glyceraldehyde  (cytosol)
   Genes: F937_RS13850
   Rhea 30854; KEGG R02568; MetaNetX MNXR99460

5. Triokinase (TRIOK), EC 2.7.1.28
   ATP + D-Glyceraldehyde => ADP + Glyceraldehyde 3-phosphate + H+  (cytosol)
   Genes: F937_RS07340
   KEGG R01059; MetaNetX MNXR104940

6. Fructose-2, 6-Bisphosphate 2-Phosphatase (FBP26), EC 3.1.3.46
   beta-D-fructofuranose 2,6-bisphosphate(4-) + H2O => D-Fructose 6-phosphate + phosphate  (cytosol)
   Genes: F937_RS12840
   KEGG R02731; MetaNetX MNXR99466

7. ADP:D-fructose-6-phosphate 1-phosphotransferase (ADP1P)
   ADP + D-Fructose 6-phosphate <=> AMP + D-Fructose 1,6-bisphosphate + H+  (cytosol)
   Genes: F937_RS11135

8. Mannose-6-Phosphate Isomerase (MAN6PI), EC 5.3.1.8
   D-Mannose 6-phosphate <=> D-Fructose 6-phosphate  (cytosol)
   Genes: F937_RS17240
   KEGG R01819; MetaNetX MNXR101382

9. sorbitol-6-phosphate dehydrogenase (SBTPD), EC 1.1.1.140
   NAD+ + D-Sorbitol 6-phosphate <=> D-Fructose 6-phosphate + H+ + NADH  (cytosol)
   Genes: F937_RS12165 or F937_RS12165
   MetaNetX MNXR84172

10. Fucokinase (FK), EC 2.7.1.52
   ATP + L-fucose => ADP + L-Fucose 1-phosphate + H+  (cytosol)
   Genes: WP_005040042.1 or F937_RS10995
   MetaNetX MNXR99595

11. Phosphomannomutase (PMANM), EC 5.4.2.8
   D-Mannose 1-phosphate <=> D-Mannose 6-phosphate  (cytosol)
   Genes: F937_RS04075 or F937_RS18000
   Rhea 11143; KEGG R01818; MetaNetX MNXR101729

12. salicylaldehyde:NAD+ oxidoreductase (SCALDOR)
   H2O + NAD+ + Salicylaldehyde <=> 2 H+ + NADH + Salicylic acid, o-Hydroxybenzoic acid  (cytosol)
   Genes: F937_RS02320 or asd [WP_004641000.1]